Transport in an organism or community that the file does not name
Subsystem of 2014_5_22_model (marichards/methanococcus), a genome-scale metabolic model of an organism or community that the file does not name. It holds 45 reactions and 35 genes.
The model file names no subsystems; reactions are grouped by the subsystem or pathway that their identifiers have in BiGG, VMH, KEGG or MetaCyc, so a group may be only a fragment of its pathway.

- H2O [cytosol] + ATP [cytosol] + Phosphate [extracellular space] → H [cytosol] + 2 Phosphate [cytosol] + ADP [cytosol]. Orthophosphate-ABC transport (EC 3.6.3.27, 3.A.1.7.-, 7.3.2.1), encoded by mmp1098 and (mmp345 or mmp1095) and mmp1097 and mmp1096.
- H [extracellular space] + K [cytosol] ⇌ H [cytosol] + K [extracellular space]. potassium transport out via proton antiport (EC 2.A.37.-.-), encoded by mmp1430 or mmp1599.
- H2O [cytosol] + ATP [cytosol] + Nitrate [extracellular space] → H [cytosol] + Phosphate [cytosol] + ADP [cytosol] + Nitrate [cytosol]. Nitrate-ABC transport (EC 3.6.3.26, 7.3.2.e), encoded by mmp1260.
- Na [extracellular space] + L-Proline [extracellular space] ⇌ Na [cytosol] + L-Proline [cytosol]. Na+:proline symport, encoded by (mmp01700 or mmp0220) or mmp0221.
- Phosphate [extracellular space] + 3 Na [extracellular space] ⇌ Phosphate [cytosol] + 3 Na [cytosol]. PIt8 (EC 2.A.58.-.-), encoded by mmp0666.
- H [cytosol] + Na [extracellular space] ⇌ H [extracellular space] + Na [cytosol]. Proton sodium antiport, encoded by mmp0864 or ((mmp0679 or mmp0587 or mmp0707)) or (mmp0679 or mmp0587 or mmp0707).
- H2O [cytosol] + ATP [cytosol] + L-Proline [extracellular space] → H [cytosol] + Phosphate [cytosol] + ADP [cytosol] + L-Proline [cytosol]. L-Proline-ABC transport (EC 3.6.3.22), encoded by mmp0868 or mmp0866.
- H2O [cytosol] + ATP [cytosol] + Taurine [extracellular space] → H [cytosol] + Phosphate [cytosol] + ADP [cytosol] + Taurine [cytosol]. Taurine-ABC transport (EC 3.6.3.36, 3.A.1.17.-), encoded by mmp1260.
- H2O [cytosol] + ATP [cytosol] + L-Glutamine [extracellular space] → H [cytosol] + Phosphate [cytosol] + ADP [cytosol] + L-Glutamine [cytosol]. L-Glutamine-ABC transport (EC 3.6.3.21, 7.4.2.1), encoded by mmp1224.
- H2O [cytosol] + ATP [cytosol] + BET [extracellular space] → H [cytosol] + Phosphate [cytosol] + ADP [cytosol] + BET [cytosol]. Betaine-ABC transport (EC 3.A.1.12.-), encoded by mmp0868 or mmp0866.
- H [extracellular space] + HYXN [extracellular space] ⇌ H [cytosol] + HYXN [cytosol]. Hypoxanthine ion-coupled transport, encoded by mmp0689.
- H2O [cytosol] + ATP [cytosol] + Fe2 [extracellular space] → H [cytosol] + Phosphate [cytosol] + ADP [cytosol] + Fe2 [cytosol]. iron (II) transport via ABC system, encoded by mmp0630.
- Cl- [extracellular space] ⇌ Cl- [cytosol]. chlorideion transport out via diffusion, no gene assigned.
- H [extracellular space] + Formate [extracellular space] ⇌ H [cytosol] + Formate [cytosol]. formate transport in via proton symport, encoded by mmp1301.
- H [extracellular space] + Cytosine [extracellular space] ⇌ H [cytosol] + Cytosine [cytosol]. cytosine transport in via proton symport, encoded by mmp0789.
- H [extracellular space] + Sulfate [extracellular space] ⇌ H [cytosol] + Sulfate [cytosol]. sulfate transport in via proton symport (EC 2.A.53.-.-), encoded by mmp0529 or mmp0663.
- H [extracellular space] + Uracil [extracellular space] ⇌ H [cytosol] + Uracil [cytosol]. Uracil ion-coupled transport (EC 2.A.40.-.-), encoded by mmp0681.
- Co2 [cytosol] ⇌ Co2 [extracellular space]. cobalt transport in/out via permease (no H+), encoded by mmp711 or mmp1108.
- H2O [cytosol] + ATP [cytosol] + Thiamin [extracellular space] → H [cytosol] + Phosphate [cytosol] + ADP [cytosol] + Thiamin [cytosol]. Thiamin-ABC transport (EC 7.6.2.p), encoded by mmp110 or mmp1518.
- Urea [extracellular space] ⇌ Urea [cytosol]. Urea transport via facilitate diffusion, no gene assigned.
- H2O [cytosol] + ATP [cytosol] + fe3 [extracellular space] → H [cytosol] + Phosphate [cytosol] + ADP [cytosol] + fe3 [cytosol]. Fe3+-ABC transport (EC 3.6.3.30, 7.2.2.e), no gene assigned.
- H2O [cytosol] → H2O [extracellular space]. H2Ot5, no gene assigned.
- CO2 [extracellular space] ⇌ CO2 [cytosol]. CO2 transport via diffusion, no gene assigned.
- O2 [extracellular space] ⇌ O2 [cytosol]. O2 transport via diffusion, no gene assigned.
- H [cytosol] + Phosphate [cytosol] + ADP [cytosol] + Zn2 [extracellular space] → H2O [cytosol] + ATP [cytosol] + Zn2 [cytosol]. zinc transport out via ABC system (EC 3.6.3.5, 7.2.2.j), no gene assigned.
- ddca [extracellular space] → ddca [cytosol]. Fatty acid permease, no gene assigned.
- Nicotinamide_ribonucleotide [extracellular space] → Nicotinamide_ribonucleotide [cytosol]. NMN permease, no gene assigned.
- H [extracellular space] + Folate [extracellular space] → H [cytosol] + Folate [cytosol]. FOLt, no gene assigned.
- H2O [cytosol] + ATP [cytosol] + Cu2 [extracellular space] → H [cytosol] + Phosphate [cytosol] + ADP [cytosol] + Cu2 [cytosol]. Copper transport via ABC system, encoded by mmp1165.
- Spermine [extracellular space] → Spermine [cytosol]. spermine irreversible uniport, no gene assigned.
- H [extracellular space] + Mn2 [extracellular space] → H [cytosol] + Mn2 [cytosol]. manganese transport in via proton symport (EC 2.A.55.-.-), no gene assigned.
- H [cytosol] + Phosphate [cytosol] + ADP [cytosol] + Ca2 [extracellular space] → H2O [cytosol] + ATP [cytosol] + Ca2 [cytosol]. calcium efflux  via ABC system (EC 3.6.3.-, 3.6.3.8, 7.2.2.h), no gene assigned.
- 2 H [extracellular space] + Dephospho-CoA [extracellular space] → 2 H [cytosol] + Dephospho-CoA [cytosol]. Dephospho-CoA transporter, no gene assigned.
- octadecenoate [extracellular space] → octadecenoate [cytosol]. Octadecenoate (n-C18:1) transport in via uniport, no gene assigned.
- Menaquinone_7 [extracellular space] → Menaquinone_7 [cytosol]. Menaquinone transport, no gene assigned.
- H2O [cytosol] + ATP [cytosol] + Cobinamide [extracellular space] → H [cytosol] + Phosphate [cytosol] + ADP [cytosol] + Cobinamide [cytosol]. Cobinamide transport via ABC system (EC 7.6.2.g), no gene assigned.
- H [extracellular space] + Octadecanoate (n-C18:0) [extracellular space] → H [cytosol] + Octadecanoate (n-C18:0) [cytosol]. Octadecanoate transport via proton symport, no gene assigned.
- Oxidized_glutathione [extracellular space] → Oxidized_glutathione [cytosol]. oxidized glutathione irreversible uniport, no gene assigned.
- H [extracellular space] + Myristic_acid [extracellular space] → H [cytosol] + Myristic_acid [cytosol]. Tetradecanoate transport via proton symport, no gene assigned.
- NH3 [extracellular space] → NH3 [cytosol]. Ammonia transport via diffusion, encoded by mmp0068 and mmp0065.
- Phosphate [cytosol] + ADP [cytosol] + 4 H [extracellular space] → 3 H [cytosol] + H2O [cytosol] + ATP [cytosol]. ATP_synthase, encoded by mmp1038 or mmp1039.
- Oxidizedferredoxin [cytosol] + 2 Na [extracellular space] + H2 [cytosol] → 2 H [cytosol] + Reducedferredoxin [cytosol] + 2 Na [cytosol]. Eha, no gene assigned.
- Acetate [extracellular space] ⇌ Acetate [cytosol]. Acetate transport, no gene assigned.
- Mg [cytosol] ⇌ Mg [extracellular space]. magnesium transport in/out via permease (no H+) (EC 1.A.35.-.-), encoded by mmp711 or mmp1108.
- H2O [cytosol] + Mg [extracellular space] + ATP [cytosol] → H [cytosol] + Mg [cytosol] + Phosphate [cytosol] + ADP [cytosol]. magnesium transport via ABC system (EC 3.6.3.2, 7.2.2.m), no gene assigned.